One subsystem of S76_minglc_871_04-11-2021 (andreas-wagner-uzh/community-assembly-2022), a genome-scale metabolic model of an organism or community that the file does not name: 7 reactions.
The model file names no subsystems; reactions are grouped by the subsystem or pathway that their identifiers have in BiGG, VMH, KEGG or MetaCyc, so a group may be only a fragment of its pathway.

1. Deamido-NAD+:L-glutamine amido-ligase (AMP-forming)
   H2O + ATP + L-Glutamine + dnad -> NAD + PPi + AMP + L-Glutamate  (cytosol)

2. Nicotinamide ribonucleotide phosphohydrolase
   H2O + H+ + Nicotinamide ribonucleotide -> Phosphate + N-Ribosylnicotinamide  (cytosol)

3. N-Ribosylnicotinamide ribohydrolase
   H2O + N-Ribosylnicotinamide -> H+ + rib-D + Nicotinamide  (cytosol)

4. nicotinate:NADP+ 6-oxidoreductase (hydroxylating)
   H2O + NADP + Niacin -> NADPH + H+ + 6-Hydroxynicotinate  (cytosol)

5. 6-hydroxynicotinate:O2 oxidoreductase
   H2O + O2 + 6-Hydroxynicotinate -> H2O2 + 2,6-Dihydroxynicotinate  (cytosol)

6. Nicotinate D-ribonucleotide phosphohydrolase
   H2O + Nicotinate ribonucleotide <-> Phosphate + Nicotinate D-ribonucleoside  (cytosol)

7. Pyrazinamidase
   H2O + Maleamate -> NH3 + Maleate  (cytosol)

Subsystem: Nicotinate and nicotinamide metabolism